378_genome (pavan-kumar-s/community_modelling): glutathione-mediated detoxification I
Organism: an organism or community that the file does not name
7 reactions and 4 genes.

- H2O + L-Cysteine -> Pyruvate + H+ + NH3 + H2S in the cytosol. L-Cysteine hydrogen-sulfide-lyase (deaminating; pyruvate-forming) (EC 4.4.1.13, 4.4.1.6, 4.4.1.8), encoded by NODE_1_736699_737850 or NODE_1_2209541_2210692 or NODE_2_184841_186058 or NODE_3_247853_249067.
- H2O + L-Cystine <-> Pyruvate + NH3 + Thiocysteine in the cytosol. L-Cystine L-Cysteine-lyase (deaminating) (EC 4.4.1.13, 4.4.1.6, 4.4.1.8), encoded by NODE_1_736699_737850 or NODE_1_2209541_2210692 or NODE_2_184841_186058 or NODE_3_247853_249067.
- H2O + Cystathionine -> Pyruvate + NH3 + Homocysteine in the cytosol. Cystathionine L-homocysteine-lyase (deaminating) (EC 4.4.1.13, 4.4.1.6, 4.4.1.8), encoded by NODE_1_736699_737850 or NODE_1_2209541_2210692 or NODE_2_184841_186058 or NODE_3_247853_249067.
- H2O + Selenocystathionine -> Pyruvate + NH3 + Selenohomocysteine in the cytosol. Selenocystathionine L-homocysteine-lyase (deaminating) (EC 4.4.1.13, 4.4.1.6, 4.4.1.8), encoded by NODE_1_736699_737850 or NODE_1_2209541_2210692 or NODE_2_184841_186058 or NODE_3_247853_249067.
- H+ + H2O + S-Alkyl-L-cysteine -> Pyruvate + NH3 + Alkyl thiol in the cytosol. S-Alkyl-L-cysteine alkylthiol-lyase (deaminating) (EC 4.4.1.13, 4.4.1.6, 4.4.1.8), encoded by NODE_1_736699_737850 or NODE_1_2209541_2210692 or NODE_2_184841_186058 or NODE_3_247853_249067.
- H+ + H2O + S-Aryl-L-cysteine -> Pyruvate + NH3 + RSH in the cytosol. RS-CH2-CH(NH3+)COO- thiol-lyase (deaminating) (EC 4.4.1.13, 4.4.1.6, 4.4.1.8), encoded by NODE_1_736699_737850 or NODE_1_2209541_2210692 or NODE_2_184841_186058 or NODE_3_247853_249067.
- H2O + (2R)-2-azaniumyl-4-{[(2R)-2-azaniumyl-2-carboxylatoethyl]sulfanyl}butanoate -> Pyruvate + NH3 + Homocysteine in the cytosol. L-cystathionine L-homocysteine-lyase (deaminating; pyruvate-forming) (EC 4.4.1.13, 4.4.1.6, 4.4.1.8), encoded by NODE_1_736699_737850 or NODE_1_2209541_2210692 or NODE_2_184841_186058 or NODE_3_247853_249067.